One subsystem of SRR9275428.asm1 (Gibbons-Lab/2021_microbiome_course_data), a genome-scale metabolic model of an organism or community that the file does not name: 206 reactions and 95 genes (part 2 of 2).
The model file names no subsystems; reactions are grouped by the subsystem or pathway that their identifiers have in BiGG, VMH, KEGG or MetaCyc, so a group may be only a fragment of its pathway.

107. Ornithine transport via ABC system (periplasm), EC 3.6.3.21
   ATP [cytosol] + H2O [cytosol] + Ornithine [periplasm] -> ADP [cytosol] + H+ [cytosol] + Ornithine [cytosol] + Phosphate [cytosol]
   Genes: k141_36_160 or (k141_36_160 and k141_38_4) or (k141_36_160 and k141_38_4 and k141_38_5) or (k141_13_50 and k141_13_53 and k141_26_55 and k141_38_4)

108. Phosphatidate transport via ABC system (n-C12:0, periplasm)
   ATP [cytosol] + H2O [cytosol] + 1,2-didodecanoyl-sn-glycerol 3-phosphate [cytosol] -> ADP [cytosol] + H+ [cytosol] + 1,2-didodecanoyl-sn-glycerol 3-phosphate [periplasm] + Phosphate [cytosol]
   Genes: k141_3_42

109. Phosphatidate transport via ABC system (n-C14:0, periplasm)
   ATP [cytosol] + H2O [cytosol] + 1,2-ditetradecanoyl-sn-glycerol 3-phosphate [cytosol] -> ADP [cytosol] + H+ [cytosol] + 1,2-ditetradecanoyl-sn-glycerol 3-phosphate [periplasm] + Phosphate [cytosol]
   Genes: k141_3_42

110. Phosphatidate transport via ABC system (n-C14:1, periplasm)
   ATP [cytosol] + H2O [cytosol] + 1,2-ditetradec-7-enoyl-sn-glycerol 3-phosphate [cytosol] -> ADP [cytosol] + H+ [cytosol] + 1,2-ditetradec-7-enoyl-sn-glycerol 3-phosphate [periplasm] + Phosphate [cytosol]
   Genes: k141_3_42

111. Phosphatidate transport via ABC system (n-C16:0, periplasm)
   ATP [cytosol] + H2O [cytosol] + 1,2-dihexadecanoyl-sn-glycerol 3-phosphate [cytosol] -> ADP [cytosol] + H+ [cytosol] + 1,2-dihexadecanoyl-sn-glycerol 3-phosphate [periplasm] + Phosphate [cytosol]
   Genes: k141_3_42

112. Phosphatidate transport via ABC system (n-C16:1, periplasm)
   ATP [cytosol] + H2O [cytosol] + 1,2-dihexadec-9-enoyl-sn-glycerol 3-phosphate [cytosol] -> ADP [cytosol] + H+ [cytosol] + 1,2-dihexadec-9-enoyl-sn-glycerol 3-phosphate [periplasm] + Phosphate [cytosol]
   Genes: k141_3_42

113. Phosphatidate transport via ABC system (n-C18:0, periplasm)
   ATP [cytosol] + H2O [cytosol] + 1,2-dioctadecanoyl-sn-glycerol 3-phosphate [cytosol] -> ADP [cytosol] + H+ [cytosol] + 1,2-dioctadecanoyl-sn-glycerol 3-phosphate [periplasm] + Phosphate [cytosol]
   Genes: k141_3_42

114. Phosphatidate transport via ABC system (n-C18:1, periplasm)
   ATP [cytosol] + H2O [cytosol] + 1,2-dioctadec-11-enoyl-sn-glycerol 3-phosphate [cytosol] -> ADP [cytosol] + H+ [cytosol] + 1,2-dioctadec-11-enoyl-sn-glycerol 3-phosphate [periplasm] + Phosphate [cytosol]
   Genes: k141_3_42

115. Phosphatidylethanolamine transport via ABC system (n-C12:0, periplasm)
   ATP [cytosol] + H2O [cytosol] + Phosphatidylethanolamine (didodecanoyl, n-C12:0) [cytosol] -> ADP [cytosol] + H+ [cytosol] + Phosphatidylethanolamine (didodecanoyl, n-C12:0) [periplasm] + Phosphate [cytosol]
   Genes: k141_3_42

116. Phosphatidylethanolamine transport via ABC system (n-C14:0, periplasm)
   ATP [cytosol] + H2O [cytosol] + Phosphatidylethanolamine (ditetradecanoyl, n-C14:0) [cytosol] -> ADP [cytosol] + H+ [cytosol] + Phosphatidylethanolamine (ditetradecanoyl, n-C14:0) [periplasm] + Phosphate [cytosol]
   Genes: k141_3_42

117. Phosphatidylethanolamine transport via ABC system (n-C14:1, periplasm)
   ATP [cytosol] + H2O [cytosol] + Phosphatidylethanolamine (ditetradec-7-enoyl, n-C14:1) [cytosol] -> ADP [cytosol] + H+ [cytosol] + Phosphatidylethanolamine (ditetradec-7-enoyl, n-C14:1) [periplasm] + Phosphate [cytosol]
   Genes: k141_3_42

118. Phosphatidylethanolamine transport via ABC system (n-C16:0, periplasm)
   ATP [cytosol] + H2O [cytosol] + Phosphatidylethanolamine (dihexadecanoyl, n-C16:0) [cytosol] -> ADP [cytosol] + H+ [cytosol] + Phosphatidylethanolamine (dihexadecanoyl, n-C16:0) [periplasm] + Phosphate [cytosol]
   Genes: k141_3_42

119. Phosphatidylethanolamine transport via ABC system (n-C16:1, periplasm)
   ATP [cytosol] + H2O [cytosol] + Phosphatidylethanolamine (dihexadec-9enoyl, n-C16:1) [cytosol] -> ADP [cytosol] + H+ [cytosol] + Phosphatidylethanolamine (dihexadec-9enoyl, n-C16:1) [periplasm] + Phosphate [cytosol]
   Genes: k141_3_42

120. Phosphatidylethanolamine transport via ABC system (n-C18:0, periplasm)
   ATP [cytosol] + H2O [cytosol] + Phosphatidylethanolamine (dioctadecanoyl, n-C18:0) [cytosol] -> ADP [cytosol] + H+ [cytosol] + Phosphatidylethanolamine (dioctadecanoyl, n-C18:0) [periplasm] + Phosphate [cytosol]
   Genes: k141_3_42

121. Phosphatidylethanolamine transport via ABC system (n-C18:1, periplasm)
   ATP [cytosol] + H2O [cytosol] + Phosphatidylethanolamine (dioctadec-11-enoyl, n-C18:1) [cytosol] -> ADP [cytosol] + H+ [cytosol] + Phosphatidylethanolamine (dioctadec-11-enoyl, n-C18:1) [periplasm] + Phosphate [cytosol]
   Genes: k141_3_42

122. Phosphatidylglycerol transport via ABC system (n-C12:0, periplasm)
   ATP [cytosol] + H2O [cytosol] + Phosphatidylglycerol (didodecanoyl, n-C12:0) [cytosol] -> ADP [cytosol] + H+ [cytosol] + Phosphatidylglycerol (didodecanoyl, n-C12:0) [periplasm] + Phosphate [cytosol]
   Genes: k141_3_42

123. Phosphatidylglycerol transport via ABC system (n-C14:0, periplasm)
   ATP [cytosol] + H2O [cytosol] + Phosphatidylglycerol (ditetradecanoyl, n-C14:0) [cytosol] -> ADP [cytosol] + H+ [cytosol] + Phosphatidylglycerol (ditetradecanoyl, n-C14:0) [periplasm] + Phosphate [cytosol]
   Genes: k141_3_42

124. Phosphatidylglycerol transport via ABC system (n-C14:1, periplasm)
   ATP [cytosol] + H2O [cytosol] + Phosphatidylglycerol (ditetradec-7-enoyl, n-C14:1) [cytosol] -> ADP [cytosol] + H+ [cytosol] + Phosphatidylglycerol (ditetradec-7-enoyl, n-C14:1) [periplasm] + Phosphate [cytosol]
   Genes: k141_3_42

125. Phosphatidylglycerol transport via ABC system (n-C16:0, periplasm)
   ATP [cytosol] + H2O [cytosol] + Phosphatidylglycerol (dihexadecanoyl, n-C16:0) [cytosol] -> ADP [cytosol] + H+ [cytosol] + Phosphatidylglycerol (dihexadecanoyl, n-C16:0) [periplasm] + Phosphate [cytosol]
   Genes: k141_3_42

126. Phosphatidylglycerol transport via ABC system (n-C16:1, periplasm)
   ATP [cytosol] + H2O [cytosol] + Phosphatidylglycerol (dihexadec-9-enoyl, n-C16:1) [cytosol] -> ADP [cytosol] + H+ [cytosol] + Phosphatidylglycerol (dihexadec-9-enoyl, n-C16:1) [periplasm] + Phosphate [cytosol]
   Genes: k141_3_42

127. Phosphatidylglycerol transport via ABC system (n-C18:0, periplasm)
   ATP [cytosol] + H2O [cytosol] + Phosphatidylglycerol (dioctadecanoyl, n-C18:0) [cytosol] -> ADP [cytosol] + H+ [cytosol] + Phosphatidylglycerol (dioctadecanoyl, n-C18:0) [periplasm] + Phosphate [cytosol]
   Genes: k141_3_42

128. Phosphatidylglycerol transport via ABC system (n-C18:1, periplasm)
   ATP [cytosol] + H2O [cytosol] + Phosphatidylglycerol (dioctadec-11-enoyl, n-C18:1) [cytosol] -> ADP [cytosol] + H+ [cytosol] + Phosphatidylglycerol (dioctadec-11-enoyl, n-C18:1) [periplasm] + Phosphate [cytosol]
   Genes: k141_3_42

129. Phosphatidylglycerophosphate transport via ABC system (n-C12:0, periplasm)
   ATP [cytosol] + H2O [cytosol] + Phosphatidylglycerophosphate (didodecanoyl, n-C12:0) [cytosol] -> ADP [cytosol] + H+ [cytosol] + Phosphatidylglycerophosphate (didodecanoyl, n-C12:0) [periplasm] + Phosphate [cytosol]
   Genes: k141_3_42

130. Phosphatidylglycerophosphate transport via ABC system (n-C14:0, periplasm)
   ATP [cytosol] + H2O [cytosol] + Phosphatidylglycerophosphate (ditetradecanoyl, n-C14:0) [cytosol] -> ADP [cytosol] + H+ [cytosol] + Phosphatidylglycerophosphate (ditetradecanoyl, n-C14:0) [periplasm] + Phosphate [cytosol]
   Genes: k141_3_42

131. Phosphatidylglycerophosphate transport via ABC system (n-C14:1, periplasm)
   ATP [cytosol] + H2O [cytosol] + Phosphatidylglycerophosphate (ditetradec-7-enoyl, n-C14:1) [cytosol] -> ADP [cytosol] + H+ [cytosol] + Phosphatidylglycerophosphate (ditetradec-7-enoyl, n-C14:1) [periplasm] + Phosphate [cytosol]
   Genes: k141_3_42

132. Phosphatidylglycerophosphate transport via ABC system (n-C16:0, periplasm)
   ATP [cytosol] + H2O [cytosol] + Phosphatidylglycerophosphate (dihexadecanoyl, n-C16:0) [cytosol] -> ADP [cytosol] + H+ [cytosol] + Phosphatidylglycerophosphate (dihexadecanoyl, n-C16:0) [periplasm] + Phosphate [cytosol]
   Genes: k141_3_42

133. Phosphatidylglycerophosphate transport via ABC system (n-C16:1, periplasm)
   ATP [cytosol] + H2O [cytosol] + Phosphatidylglycerophosphate (dihexadec-9-enoyl, n-C16:1) [cytosol] -> ADP [cytosol] + H+ [cytosol] + Phosphatidylglycerophosphate (dihexadec-9-enoyl, n-C16:1) [periplasm] + Phosphate [cytosol]
   Genes: k141_3_42

134. Phosphatidylglycerophosphate transport via ABC system (n-C18:0, periplasm)
   ATP [cytosol] + H2O [cytosol] + Phosphatidylglycerophosphate (dioctadecanoyl, n-C18:0) [cytosol] -> ADP [cytosol] + H+ [cytosol] + Phosphatidylglycerophosphate (dioctadecanoyl, n-C18:0) [periplasm] + Phosphate [cytosol]
   Genes: k141_3_42

135. Phosphatidylglycerophosphate transport via ABC system (n-C18:1, periplasm)
   ATP [cytosol] + H2O [cytosol] + Phosphatidylglycerophosphate (dioctadec-11-enoyl, n-C18:1) [cytosol] -> ADP [cytosol] + H+ [cytosol] + Phosphatidylglycerophosphate (dioctadec-11-enoyl, n-C18:1) [periplasm] + Phosphate [cytosol]
   Genes: k141_3_42

136. L-phenylalanine reversible transport via proton symport (periplasm)
   H+ [periplasm] + L-Phenylalanine [periplasm] -> H+ [cytosol] + L-Phenylalanine [cytosol]
   Genes: k141_3_17

137. Na+/Propionate symporter (periplasm)
   Sodium [periplasm] + Propionate (n-C3:0) [periplasm] -> Sodium [cytosol] + Propionate (n-C3:0) [cytosol]
   Genes: k141_1_49

138. L-proline transport via ABC system (periplasm)
   ATP [cytosol] + H2O [cytosol] + L-Proline [periplasm] -> ADP [cytosol] + H+ [cytosol] + Phosphate [cytosol] + L-Proline [cytosol]
   Genes: k141_36_176 or k141_3_9 or (k141_13_52 and k141_26_52 and k141_26_54) or (k141_20_66 and k141_20_69 and k141_20_70 and k141_20_71 and k141_20_72)

139. L-proline reversible transport via proton symport (periplasm)
   H+ [periplasm] + L-Proline [periplasm] -> H+ [cytosol] + L-Proline [cytosol]
   Genes: k141_26_45 or k141_3_17

140. Na+/Proline-L symporter (periplasm)
   Sodium [periplasm] + L-Proline [periplasm] -> Sodium [cytosol] + L-Proline [cytosol]
   Genes: k141_1_49

141. Putrescine transport via ABC system (periplasm), EC 3.6.3.31
   ATP [cytosol] + H2O [cytosol] + Putrescine [periplasm] -> ADP [cytosol] + H+ [cytosol] + Phosphate [cytosol] + Putrescine [cytosol]
   Genes: k141_19_144 or k141_1_124 or k141_38_11 or (k141_19_144 and k141_32_120) or (k141_19_144 and k141_3_52)

142. Putrescine transport in via proton symport
   H+ [periplasm] + Putrescine [periplasm] -> H+ [cytosol] + Putrescine [cytosol]
   Genes: k141_36_192

143. Quinate transport (periplasm)
   Quinate [periplasm] <-> Quinate [cytosol]

144. Quinateproton symport transport
   H+ [periplasm] + Quinate [periplasm] -> H+ [cytosol] + Quinate [cytosol]
   Genes: k141_20_62

145. R 3 Hydroxy acid transport diffusion C142   periplasm
   3 hydroxy 5Z 8Z tetradecedienic acid [periplasm] <-> 3 hydroxy 5Z 8Z tetradecedienic acid [cytosol]

146. D-ribose transport via ABC system (periplasm), EC 3.6.3.17
   ATP [cytosol] + H2O [cytosol] + D-Ribose [periplasm] -> ADP [cytosol] + H+ [cytosol] + Phosphate [cytosol] + D-Ribose [cytosol]
   Genes: k141_49_46 or (k141_26_67 and k141_49_46) or (k141_23_59 and k141_24_58 and k141_26_66) or (k141_26_64 and k141_26_65 and k141_26_66) or (k141_26_64 and k141_26_66 and k141_26_67) or (k141_26_64 and k141_26_66 and k141_49_46) or (k141_26_64 and k141_26_65 and k141_26_66 and k141_26_67)

147. Salmochelin S4 transport via ABC system periplasm
   ATP [cytosol] + H2O [cytosol] + Salmochelin-S4 [cytosol] -> ADP [cytosol] + H+ [cytosol] + Phosphate [cytosol] + Salmochelin-S4 [periplasm]
   Genes: k141_3_41

148. Shikimate transport in via proton symport (periplasm)
   H+ [periplasm] + Shikimate [periplasm] -> H+ [cytosol] + Shikimate [cytosol]
   Genes: k141_20_62

149. Sulfite transport via ABC system (periplasm)
   ATP [cytosol] + H2O [cytosol] + Sulfite [periplasm] -> ADP [cytosol] + H+ [cytosol] + Phosphate [cytosol] + Sulfite [cytosol]
   Genes: k141_19_144 or (k141_19_144 and k141_32_120)

150. Sucrose transport via PEP:Pyr  (periplasm)
   Phosphoenolpyruvate [cytosol] + Sucrose [periplasm] -> Pyruvate [cytosol] + Sucrose 6-phosphate [cytosol]
   Genes: k141_11_16 or k141_19_10

151. Thymine transport out via proton antiport  periplasm
   H+ [periplasm] + Thymine [periplasm] -> H+ [cytosol] + Thymine [cytosol]
   Genes: k141_24_20

152. Trinitrotoluene transport via diffusion  periplasm to cytosol  irreversible
   2 4 6 Trinitrotoluene [periplasm] -> 2 4 6 Trinitrotoluene [cytosol]

153. Trehalose transport via PEP:Pyr PTS (periplasm), EC 2.7.1.69
   Phosphoenolpyruvate [cytosol] + Trehalose [periplasm] -> Pyruvate [cytosol] + Alpha,alpha'-Trehalose 6-phosphate [cytosol]
   Genes: k141_19_10

154. L-tryptophan reversible transport via proton symport (periplasm)
   H+ [periplasm] + L-Tryptophan [periplasm] -> H+ [cytosol] + L-Tryptophan [cytosol]
   Genes: k141_3_17

155. L-tyrosine reversible transport via proton symport (periplasm)
   H+ [periplasm] + L-Tyrosine [periplasm] -> H+ [cytosol] + L-Tyrosine [cytosol]
   Genes: k141_3_17

156. UHBZ1t LPAREN pp RPAREN
   4-Hydroxybenzoate [periplasm] + H+ [periplasm] -> 4-Hydroxybenzoate [cytosol] + H+ [cytosol]
   Genes: k141_32_63

157. Uric acid transporter
   H+ [periplasm] + Urate [periplasm] -> H+ [cytosol] + Urate [cytosol]
   Genes: k141_60_42

158. Uracil transport in via proton symport (periplasm)
   H+ [periplasm] + Uracil [periplasm] -> H+ [cytosol] + Uracil [cytosol]
   Genes: k141_60_21 or k141_60_42

159. Urea transport via facilitate diffusion (periplasm)
   Urea [periplasm] <-> Urea [cytosol]
   Genes: k141_19_11

160. Xanthine transport in via proton symport (periplasm)
   H+ [periplasm] + Xanthine [periplasm] -> H+ [cytosol] + Xanthine [cytosol]
   Genes: k141_60_21 or k141_60_42

161. D-xylose transport via ABC system (periplasm)
   ATP [cytosol] + H2O [cytosol] + D-Xylose [periplasm] -> ADP [cytosol] + H+ [cytosol] + Phosphate [cytosol] + D-Xylose [cytosol]
   Genes: (k141_49_46 and k141_49_47) or (k141_49_45 and k141_49_46 and k141_49_47)

162. D-xylose transport in via proton symport (periplasm)
   H+ [periplasm] + D-Xylose [periplasm] -> H+ [cytosol] + D-Xylose [cytosol]
   Genes: k141_11_17

163. Autoinducer-2 ABC transporter
   ATP [cytosol] + H2O [cytosol] + (2R,4S)-2-methyl-2,3,3,4-tetrahydroxytetrahydrofuran [periplasm] -> ADP [cytosol] + H+ [cytosol] + (2R,4S)-2-methyl-2,3,3,4-tetrahydroxytetrahydrofuran [cytosol] + Phosphate [cytosol]
   Genes: k141_20_69 and k141_26_67

164. Quorum signal AI-2 exporter
   (2R,4S)-2-methyl-2,3,3,4-tetrahydroxytetrahydrofuran [cytosol] -> (2R,4S)-2-methyl-2,3,3,4-tetrahydroxytetrahydrofuran [periplasm]

165. Arsenate reversible transport via symport (periplasm)
   Arsenate [periplasm] + H+ [periplasm] -> Arsenate [cytosol] + H+ [cytosol]
   Genes: k141_60_27

166. Arsenate transporter via sodium antiport (periplasm)
   Arsenate [cytosol] + Sodium [periplasm] -> Arsenate [periplasm] + Sodium [cytosol]
   Genes: k141_19_155

167. Choline transport via ABC system (periplasm)
   ATP [cytosol] + Choline [periplasm] + H2O [cytosol] -> ADP [cytosol] + Choline [cytosol] + H+ [cytosol] + Phosphate [cytosol]
   Genes: k141_23_55

168. Choline transport via proton antiport (periplasm)
   Choline [cytosol] + H+ [periplasm] -> Choline [periplasm] + H+ [cytosol]

169. Citrate transport out via proton antiport (periplasm)
   Citrate [cytosol] + H+ [periplasm] -> Citrate [periplasm] + H+ [cytosol]

170. Citrate proton symport periplasm
   Citrate [periplasm] + H+ [periplasm] -> Citrate [cytosol] + H+ [cytosol]
   Genes: k141_20_62 or k141_26_45

171. D-carnitine transport via ABC system (periplasm)
   ATP [cytosol] + D-Carnitine [periplasm] + H2O [cytosol] -> ADP [cytosol] + D-Carnitine [cytosol] + H+ [cytosol] + Phosphate [cytosol]
   Genes: k141_3_9

172. L-carnitine/D-carnitine antiporter (periplasm)
   D-Carnitine [cytosol] + L-Carnitine [periplasm] -> D-Carnitine [periplasm] + L-Carnitine [cytosol]

173. D-carnitine outward transport (H+ antiport)
   D-Carnitine [periplasm] + H+ [periplasm] -> D-Carnitine [cytosol] + H+ [cytosol]
   Genes: k141_26_45

174. Chromate transport via ABC system (periplasm)
   ATP [cytosol] + Chromate [periplasm] + H2O [cytosol] -> ADP [cytosol] + Chromate [cytosol] + H+ [cytosol] + Phosphate [cytosol]
   Genes: k141_19_144 or (k141_19_144 and k141_32_120)

175. Chromate transport out via proton antiport (cytoplasm to periplasm)
   Chromate [cytosol] + H+ [periplasm] -> Chromate [periplasm] + H+ [cytosol]

176. L-cysteine export via ABC system (cytoplasm to periplasm), EC 3.6.3.21
   ATP [cytosol] + L-Cysteine [cytosol] + H2O [cytosol] -> ADP [cytosol] + L-Cysteine [periplasm] + H+ [cytosol] + Phosphate [cytosol]
   Genes: k141_24_52 or (k141_24_52 and k141_3_42) or (k141_24_52 and k141_60_47)

177. L-cysteine uptake via ABC system (periplasm), EC 3.6.3.21
   ATP [cytosol] + L-Cysteine [periplasm] + H2O [cytosol] -> ADP [cytosol] + L-Cysteine [cytosol] + H+ [cytosol] + Phosphate [cytosol]
   Genes: (k141_13_50 and k141_13_51 and k141_13_53) or (k141_13_50 and k141_13_51 and k141_38_5)

178. D-arabinose transport via ABC system (periplasm)
   D Arabinose [periplasm] + ATP [cytosol] + H2O [cytosol] -> ADP [cytosol] + D Arabinose [cytosol] + H+ [cytosol] + Phosphate [cytosol]
   Genes: k141_49_43 or k141_49_46

179. D-arabinose transport via proton antiport (periplasm)
   D Arabinose [cytosol] + H+ [periplasm] -> D Arabinose [periplasm] + H+ [cytosol]

180. D-arabinose transport via proton symport (periplasm)
   D Arabinose [periplasm] + H+ [periplasm] -> D Arabinose [cytosol] + H+ [cytosol]
   Genes: k141_11_17

181. Glycine betaine transport via ABC system (periplasm)
   ATP [cytosol] + Glycine betaine [periplasm] + H2O [cytosol] -> ADP [cytosol] + Glycine betaine [cytosol] + H+ [cytosol] + Phosphate [cytosol]
   Genes: k141_23_55

182. Glycine betaine transport via proton antiport (periplasm)
   Glycine betaine [cytosol] + H+ [periplasm] -> Glycine betaine [periplasm] + H+ [cytosol]

183. Glycine betaine transport via proton symport (periplasm)
   Glycine betaine [periplasm] + H+ [periplasm] -> Glycine betaine [cytosol] + H+ [cytosol]
   Genes: k141_26_45

184. Glycine transport in via proton symport (periplasm)
   Glycine [periplasm] + H+ [periplasm] -> Glycine [cytosol] + H+ [cytosol]
   Genes: k141_3_21

185. Glycine transport via facillitated diffusion
   Glycine [cytosol] <-> Glycine [periplasm]
   Genes: k141_19_11

186. Glutathione export via ABC system (cytoplasm to periplasm)
   ATP [cytosol] + Reduced glutathione [cytosol] + H2O [cytosol] -> ADP [cytosol] + Reduced glutathione [periplasm] + H+ [cytosol] + Phosphate [cytosol]
   Genes: k141_24_52 or k141_3_42 or (k141_24_52 and k141_3_42) or (k141_24_52 and k141_60_47)

187. Reduced glutathione via ABC system (periplasm)
   ATP [cytosol] + Reduced glutathione [periplasm] + H2O [cytosol] -> ADP [cytosol] + Reduced glutathione [cytosol] + H+ [cytosol] + Phosphate [cytosol]
   Genes: (k141_32_101 and k141_32_54 and k141_32_55) or (k141_32_101 and k141_32_54 and k141_32_55 and k141_32_56)

188. L-isoleucine transport via ABC system (periplasm)
   ATP [cytosol] + H2O [cytosol] + L-Isoleucine [periplasm] -> ADP [cytosol] + H+ [cytosol] + L-Isoleucine [cytosol] + Phosphate [cytosol]
   Genes: (k141_20_69 and k141_20_70) or (k141_13_52 and k141_26_52 and k141_26_54) or (k141_20_69 and k141_20_70 and k141_20_72)

189. L-isoleucine transport out via proton antiport (periplasm)
   H+ [periplasm] + L-Isoleucine [cytosol] -> H+ [cytosol] + L-Isoleucine [periplasm]
   Genes: k141_44_38

190. L-isoleucine reversible transport via proton symport (periplasm)
   H+ [periplasm] + L-Isoleucine [periplasm] -> H+ [cytosol] + L-Isoleucine [cytosol]
   Genes: k141_59_121

191. Lactose transport via proton aniport (periplasm)
   H+ [periplasm] + Lactose [cytosol] -> H+ [cytosol] + Lactose [periplasm]

192. Lactose transport via proton symport (periplasm)
   H+ [periplasm] + Lactose [periplasm] -> H+ [cytosol] + Lactose [cytosol]
   Genes: k141_13_23

193. L-leucine transport via ABC system (periplasm)
   ATP [cytosol] + H2O [cytosol] + L-Leucine [periplasm] -> ADP [cytosol] + H+ [cytosol] + L-Leucine [cytosol] + Phosphate [cytosol]
   Genes: (k141_20_69 and k141_20_70) or (k141_13_52 and k141_26_52 and k141_26_54) or (k141_20_69 and k141_20_70 and k141_20_72) or (k141_20_66 and k141_20_69 and k141_20_70 and k141_20_71 and k141_20_72)

194. L-leucine transport out via proton antiport (periplasm)
   H+ [periplasm] + L-Leucine [cytosol] -> H+ [cytosol] + L-Leucine [periplasm]
   Genes: k141_44_38

195. L-leucine reversible transport via proton symport (periplasm)
   H+ [periplasm] + L-Leucine [periplasm] -> H+ [cytosol] + L-Leucine [cytosol]
   Genes: k141_59_121

196. L-methionine transport via ABC system (periplasm)
   ATP [cytosol] + H2O [cytosol] + L-Methionine [periplasm] -> ADP [cytosol] + H+ [cytosol] + L-Methionine [cytosol] + Phosphate [cytosol]
   Genes: (k141_46_7 and k141_46_8) or (k141_46_8 and k141_46_9) or (k141_13_52 and k141_26_52 and k141_26_54)

197. L-methionine tranport out via proton antiport (periplasm)
   H+ [periplasm] + L-Methionine [cytosol] -> H+ [cytosol] + L-Methionine [periplasm]
   Genes: k141_44_38

198. Manganese transport in via permease (no H+)
   Manganese [cytosol] -> Manganese [periplasm]
   Genes: k141_19_32

199. Manganese (Mn+2) transport in via proton symport (periplasm)
   H+ [periplasm] + Manganese [periplasm] -> H+ [cytosol] + Manganese [cytosol]
   Genes: k141_24_63 or k141_36_80

200. Spermidine transport via ABC system (periplasm), EC 3.6.3.31
   ATP [cytosol] + H2O [cytosol] + Spermidine [periplasm] -> ADP [cytosol] + H+ [cytosol] + Phosphate [cytosol] + Spermidine [cytosol]
   Genes: k141_19_144 or k141_1_124 or (k141_19_144 and k141_32_120) or (k141_19_144 and k141_3_52)

201. Spermidine transport out via proton antiport (periplasm)
   H+ [periplasm] + Spermidine [cytosol] -> H+ [cytosol] + Spermidine [periplasm]

202. L-threonine transport via ABC system (periplasm)
   ATP [cytosol] + H2O [cytosol] + L-Threonine [periplasm] -> ADP [cytosol] + H+ [cytosol] + Phosphate [cytosol] + L-Threonine [cytosol]
   Genes: k141_20_69 and k141_20_70

203. L-threonine efflux transport via proton antiport (periplasm)
   H+ [periplasm] + L-Threonine [cytosol] -> H+ [cytosol] + L-Threonine [periplasm]
   Genes: k141_44_34

204. L-valine transport via ABC system (periplasm)
   ATP [cytosol] + H2O [cytosol] + L-Valine [periplasm] -> ADP [cytosol] + H+ [cytosol] + Phosphate [cytosol] + L-Valine [cytosol]
   Genes: (k141_20_69 and k141_20_70) or (k141_13_52 and k141_26_52 and k141_26_54) or (k141_20_69 and k141_20_70 and k141_20_72)

205. L-valine transport out via proton antiport (periplasm)
   H+ [periplasm] + L-Valine [cytosol] -> H+ [cytosol] + L-Valine [periplasm]
   Genes: k141_44_38

206. L-valine reversible transport via proton symport (periplasm)
   H+ [periplasm] + L-Valine [periplasm] -> H+ [cytosol] + L-Valine [cytosol]
   Genes: k141_59_121

Subsystem: Transport, Inner Membrane